One subsystem of ixeh674 (xw685813-arch/ecixeh674), a genome-scale metabolic model of an organism or community that the file does not name: 5 reactions and 4 genes.
The model file names no subsystems; reactions are grouped by the subsystem or pathway that their identifiers have in BiGG, VMH, KEGG or MetaCyc, so a group may be only a fragment of its pathway.

1. (R)-S-Lactoylglutathione methylglyoxal-lyase (isomerizing), EC 4.4.1.5
   (R)-S-Lactoylglutathione <=> GSH + 2-Oxopropanal  (cytosol)
   Genes: Ethha_1577

2. (S)-Malate:NADP+ oxidoreductase(oxaloacetate-decarboxylating), EC 1.1.1.40
   NADP + L-Malate => NADPH + CO2 + Pyruvate  (cytosol)
   Genes: Ethha_0739

3. Acetyl-CoA:formate C-acetyltransferase, EC 2.3.1.54
   CoA + Pyruvate => Acetyl-CoA + Formate  (cytosol)
   Genes: Ethha_1657

4. Acetyl phosphate phosphohydrolase, EC 3.6.1.7
   H2O + Acetylphosphate => Phosphate + Acetate + H+  (cytosol)
   Genes: Ethha_0251

5. Orthophosphate:oxaloacetate carboxyl-lyase (phosphorylating), EC 4.1.1.31
   H2O + CO2 + Phosphoenolpyruvate => Phosphate + Oxaloacetate + H+  (cytosol)

Genes: Ethha_1577, Ethha_0739, Ethha_1657, Ethha_0251

Subsystem: Pyruvate metabolism